model_modified (SysBioChalmers/EnzymeConstrained_humanModels): ROS detoxification
Organism: Homo sapiens
7 reactions and 5 genes.

- 2 H+ + 2 O2- -> H2O2 + O2 in the cytosol. HMR_3960 (EC 1.15.1.1), encoded by SOD3 or SOD2 or SOD1 or ENSG00000285441. PMID 17603022, 6240978, 7876265.
- 2 H2O2 -> 2 H2O + O2 in the cytosol. HMR_3980 (EC 1.11.1.6), encoded by CAT. PMID 12054464, 1657986.
- 2 H2O2 -> 2 H2O + O2 in the mitochondria. HMR_3982 (EC 1.11.1.6), encoded by CAT. PMID 12054464, 1657986.
- 2 H+ + 2 O2- -> H2O2 + O2 in the extracellular. HMR_8409 (EC 1.15.1.1), encoded by SOD3.
- 2 H+ + 2 O2- -> H2O2 + O2 in the mitochondria. HMR_8410 (EC 1.15.1.1), encoded by SOD2 or ENSG00000285441.
- 2 H+ + 2 O2- -> H2O2 + O2 in the nucleus. HMR_8413 (EC 1.15.1.1), encoded by SOD1.
- 2 H+ + 2 O2- -> H2O2 + O2 in the peroxisome. HMR_8415 (EC 1.15.1.1), encoded by SOD1.